Rectum.out.p_ctg.gfa.seq.fa.len.linear.fa.bin.313 (ParkinsonLab/ChickenGIT_modeling): formaldehyde assimilation I (serine pathway)
Organism: an organism or community that the file does not name
5 reactions and 3 genes.

reaction | equation | compartment | EC | gene rule | PMID
rxn00459_c0: 2-phospho-D-glycerate hydro-lyase (phosphoenolpyruvate-forming) | 2-Phospho-D-glycerate ⇌ H2O + Phosphoenolpyruvate | cytosol | 4.2.1.11 | Rectum_out_p_ctg_gfa_seq_fa_len_linear_f_1049989_1048844 | -
rxn01106_c0: 2-Phospho-D-glycerate 2,3-phosphomutase | 2-Phospho-D-glycerate ⇌ 3-Phosphoglycerate | cytosol | 5.4.2.12 | Rectum_out_p_ctg_gfa_seq_fa_len_linear_f_477494_479086 | -
rxn02936_c0: 3-Phospho-D-erythronate hydro-lyase | 3-Phospho-D-erythronate ⇌ H2O + Phosphoenol-4-deoxy-3-tetrulosonate | cytosol | 4.2.1.11 | Rectum_out_p_ctg_gfa_seq_fa_len_linear_f_1049989_1048844 | -
rxn00692_c0: 5,10-Methylenetetrahydrofolate:glycine hydroxymethyltransferase | H2O + Glycine + 5-10-Methylenetetrahydrofolate ⇌ L-Serine + Tetrahydrofolate | cytosol | 2.1.2.1 | Rectum_out_p_ctg_gfa_seq_fa_len_linear_f_548438_547242 | -
rxn15964_c0: 5,10-methylenetetrahydromethanopterin:glycine hydroxymethyltransferase | L-Serine + H4MPT → H2O + Glycine + 5,10-Methylenetetrahydromethanopterin | cytosol | 2.1.2.1 | Rectum_out_p_ctg_gfa_seq_fa_len_linear_f_548438_547242 | - Closed in the default model.

Genes: Rectum_out_p_ctg_gfa_seq_fa_len_linear_f_1049989_1048844, Rectum_out_p_ctg_gfa_seq_fa_len_linear_f_548438_547242, Rectum_out_p_ctg_gfa_seq_fa_len_linear_f_477494_479086